One subsystem of 1263071.0 (lanl/friendlyNets), a genome-scale metabolic model of Coprococcus eutactus CAG:665: 4 reactions and 3 genes.
The model file names no subsystems; reactions are grouped by the subsystem or pathway that their identifiers have in BiGG, VMH, KEGG or MetaCyc, so a group may be only a fragment of its pathway.

1. Sedoheptulose 1,7-bisphosphate D-glyceraldehyde-3-phosphate-lyase, EC 4.1.2.-, 4.1.2.13
   Sedoheptulose 1,7-bisphosphate <-> D-Erythrose4-phosphate + Glycerone-phosphate  (cytosol)
   Genes: CCZ91919.1

2. D-Fructose 6-phosphate:D-glyceraldehyde-3-phosphate glycolaldehyde transferase, EC 2.2.1.1
   D-fructose-6-phosphate + Glyceraldehyde3-phosphate <-> D-Xylulose5-phosphate + D-Erythrose4-phosphate  (cytosol)
   Genes: CCZ93694.1 or CCZ93693.1

3. Sedoheptulose 1,7-bisphosphate 1-phosphohydrolase, EC 3.1.3.11, 3.1.3.37
   H2O + Sedoheptulose 1,7-bisphosphate -> Phosphate + Sedoheptulose7-phosphate  (cytosol)

4. D-fructose-6-phosphate D-erythrose-4-phosphate-lyase (adding phosphate, acetyl-phosphate-forming), EC 4.1.2.22
   Phosphate + 6-O-phosphonato-beta-D-fructofuranose -> H2O + Acetylphosphate + D-Erythrose4-phosphate  (cytosol)

Subsystem: Carbon fixation in photosynthetic organisms